KBase model GCF_001941945.1: Transport, extracellular
Organism: Roseomonas gilardii
3 reactions and 3 genes.
The model file names no subsystems; reactions are grouped by the subsystem or pathway that their identifiers have in BiGG, VMH, KEGG or MetaCyc, so a group may be only a fragment of its pathway.

reaction | equation | compartment | EC | gene rule | PMID
L-lactate reversible transport via proton symport | H+ [extracellular space] + L-Lactate [extracellular space] ⇌ H+ [cytosol] + L-Lactate [cytosol] | several | - | RGI145_RS05345 and RGI145_RS16870 | -
phosphate transport in/out via three Na+ symporter | Phosphate [extracellular space] + 3 Na+ [extracellular space] ⇌ Phosphate [cytosol] + 3 Na+ [cytosol] | several | 2.A.58.-.- | RGI145_RS18740 | -
calcium transport in/out via proton antiporter | Ca2+ [extracellular space] + H+ [cytosol] → Ca2+ [cytosol] + H+ [extracellular space] | several | 2.A.19.-.- | - | -